One subsystem of Path2Models BMID000000140535, a genome-scale metabolic model of Thermotoga maritima (strain ATCC 43589 / MSB8 / DSM 3109 / JCM 10099): 2 reactions and 1 gene.
The model assigns no subsystems; reactions are grouped by the KEGG pathway of their KEGG reaction, so a group may be only a fragment of its pathway. Arrows are two-way because the pipeline did not curate directions.

1. R07771, EC 2.7.7.63
   AMP + a [lipoyl-carrier protein] N6-lipoyl-L-lysine ⇌ lipoyl-AMP(1-) + apoprotein  (intracellular)
   Genes: TM0708
   KEGG R07771

2. ATP:lipoate adenylyltransferase, EC 2.7.7.63
   H(+) + lipoate + ATP ⇌ diphosphate(3-) + lipoyl-AMP(1-)  (intracellular)
   Genes: TM0708
   KEGG R07770

Subsystem: Lipoic acid metabolism